A KEGG organism pathway
Organism: Xanthomonas citri pv. citri NT17 (Prokaryotes > Bacteria > other Gammaproteobacteria > Xanthomonas)
Genes are placed on KEGG's reference pathway by orthology. The organism may not use every step.

[Interactions and regulation (reference wiring, genes placed by orthology)]
* C18G peptide activates J169_04199 [phoQ].
* J169_04199 [phoQ] activates J169_04200 [phoP].
* J169_02670 [acrA]/J169_03510 [acrA]/J169_03025 [acrA] binds J169_02671 [acrB]/J169_03509 [acrB]/J169_03024 [acrB].
* The complex of J169_02670 [acrA]/J169_03510 [acrA]/J169_03025 [acrA] + J169_02671 [acrB]/J169_03509 [acrB]/J169_03024 [acrB] binds J169_03646 [tolC].
* J169_01551 [lpxA] activates KDO2-lipid A.

[Genes]
* J169_04199: Signal transduction histidine kinase [K07637; EC 2.7.13.3]
* J169_04200: Response regulators consisting of a CheY-like receiver domain and a winged-helix DNA-binding domain [K07660]
* J169_01355: putative membrane-associated, metal-dependent hydrolase [K03760; EC 2.7.8.43]
* J169_01932: N-acetylmuramoyl-L-alanine amidase [K01448; EC 3.5.1.28]
* J169_02575: N-acetylmuramoyl-L-alanine amidase [K01448; EC 3.5.1.28]
* J169_01461: periplasmic serine protease, Do/DeqQ family [K04771; EC 3.4.21.107]
* J169_00840: Thiol:disulfide interchange protein DsbA [K03673; EC 1.8.4.15]
* J169_00841: Thiol:disulfide interchange protein DsbA [K03673; EC 1.8.4.15]
* J169_02670: RND family efflux transporter, MFP subunit [K03585]
* J169_03510: RND family efflux transporter, MFP subunit [K03585]
* J169_03025: RND family efflux transporter, MFP subunit [K03585]
* J169_02671: The (Largely Gram-negative Bacterial) Hydrophobe/Amphiphile Efflux-1 (HAE1) Family [K18138]
* J169_03509: Cation/multidrug efflux pump [K18138]
* J169_03024: The (Largely Gram-negative Bacterial) Hydrophobe/Amphiphile Efflux-1 (HAE1) Family [K18138]
* J169_03646: type I secretion outer membrane protein, TolC family [K12340]
* J169_01551: acyl-[acyl-carrier-protein]--UDP-N-acetylglucosamine O-acyltransferase [K00677; EC 2.3.1.129]
* J169_01511: hypothetical protein [K14205; EC 2.3.2.3]

Name of this pathway: Cationic antimicrobial peptide (CAMP) resistance - Xanthomonas citri pv. citri NT17
KEGG pathway xcn01503
Class: Human Diseases > Drug resistance: antimicrobial
